Pathway: Metabolic pathways - Tessaracoccus lacteus (part 3 of 3)
KEGG pathway tls01100
Organism: Tessaracoccus lacteus (Prokaryotes > Bacteria > Actinomycetota > Tessaracoccus)
The steps and any description are KEGG's general ones. This genome's genes are matched to them by orthology.
Only part of this genome's gene assignments is listed here.

Further reactions:
  Itaconate <=> Itaconyl-CoA. ATP + Itaconate + CoA <=> ADP + Orthophosphate + Itaconyl-CoA (R02404, EC 6.2.1.5). Catalysed by succinyl-CoA synthetase alpha subunit: sucD; succinyl-CoA synthetase beta subunit: sucC.
  2-Deoxy-5-keto-D-gluconic acid 6-phosphate <=> 2-Deoxy-5-keto-D-gluconic acid. 2-Deoxy-5-keto-D-gluconic acid + ATP <=> 2-Deoxy-5-keto-D-gluconic acid 6-phosphate + ADP (R05661, EC 2.7.1.92). Catalysed by 5-dehydro-2-deoxygluconokinase: iolC (QH948_00590).
  D-Fructose 6-phosphate <=> D-Fructose 1,6-bisphosphate. Diphosphate + D-Fructose 6-phosphate <=> Orthophosphate + D-Fructose 1,6-bisphosphate (R00764, EC 2.7.1.90). Catalysed by diphosphate-dependent phosphofructokinase: QH948_06635; ATP-dependent phosphofructokinase / diphosphate-dependent phosphofructokinase: QH948_01840.
  GDP <=> GTP. GTP + Pyruvate <=> GDP + Phosphoenolpyruvate (R00430, EC 2.7.1.40). Catalysed by pyruvate kinase: pyk.
  Guanine <=> GMP. GMP + Diphosphate <=> Guanine + 5-Phospho-alpha-D-ribose 1-diphosphate (R01229, EC 2.4.2.8). Catalysed by hypoxanthine phosphoribosyltransferase: hpt (QH948_02460).
  Xanthine <=> Xanthosine 5'-phosphate. Xanthosine 5'-phosphate + Diphosphate <=> Xanthine + 5-Phospho-alpha-D-ribose 1-diphosphate (R02142, EC 2.4.2.8). Catalysed by hypoxanthine phosphoribosyltransferase: hpt.
  dGTP <=> dGMP. dGTP + H2O <=> dGMP + Diphosphate (R01855, EC 3.6.1.-). Catalysed by XTP/dITP diphosphohydrolase: rdgB (QH948_09830).
  GTP <=> dGTP. GTP + Formate <=> dGTP + CO2 + H2O (R11633, EC 1.1.98.6). Catalysed by ribonucleoside-triphosphate reductase (formate): nrdD (QH948_11585).
  Tetrahydrofolate <=> 10-Formyltetrahydrofolate. L-Methionyl-tRNA + 10-Formyltetrahydrofolate <=> Tetrahydrofolate + N-Formylmethionyl-tRNA (R03940, EC 2.1.2.9). Catalysed by methionyl-tRNA formyltransferase: fmt (QH948_07125).
  Tetrahydrofolate <=> 5,10-Methenyltetrahydrofolate. 5'-Phosphoribosylglycinamide + 5,10-Methenyltetrahydrofolate + H2O <=> 5'-Phosphoribosyl-N-formylglycinamide + Tetrahydrofolate (R04326, EC 2.1.2.2). Catalysed by phosphoribosylglycinamide formyltransferase 1: purN.
  dATP <=> dADP. dATP + Pyruvate <=> dADP + Phosphoenolpyruvate (R01138, EC 2.7.1.40). Catalysed by pyruvate kinase: pyk.
  dADP <=> dAMP. ATP + dAMP <=> ADP + dADP (R01547, EC 2.7.4.3). Catalysed by adenylate kinase: QH948_03885.
  ATP <=> dATP. ATP + Formate <=> dATP + CO2 + H2O (R11634, EC 1.1.98.6). Catalysed by ribonucleoside-triphosphate reductase (formate): nrdD.
  Cob(I)yrinate a,c diamide <=> Adenosyl cobyrinate a,c diamide. Cob(I)yrinate a,c diamide + ATP <=> Adenosyl cobyrinate a,c diamide + Triphosphate (R05220, EC 2.5.1.17). Catalysed by cob(I)alamin adenosyltransferase: cobO.
  IMP <=> Hypoxanthine. IMP + Diphosphate <=> Hypoxanthine + 5-Phospho-alpha-D-ribose 1-diphosphate (R01132, EC 2.4.2.8). Catalysed by hypoxanthine phosphoribosyltransferase: hpt.
  Dimethylallyl diphosphate <=> tRNA containing 6-isopentenyladenosine. Dimethylallyl diphosphate + tRNA adenine <=> Diphosphate + tRNA containing 6-isopentenyladenosine (R01122, EC 2.5.1.75). Catalysed by tRNA dimethylallyltransferase: miaA (QH948_08435).
  3-Methyl-2-oxobutanoic acid <=> [Dihydrolipoyllysine-residue (2-methylpropanoyl)transferase] S-(2-methylpropanoyl)dihydrolipoyllysine. 3-Methyl-2-oxobutanoic acid + Enzyme N6-(lipoyl)lysine <=> [Dihydrolipoyllysine-residue (2-methylpropanoyl)transferase] S-(2-methylpropanoyl)dihydrolipoyllysine + CO2 (R01701, EC 1.2.4.4). Catalysed by 2-oxoisovalerate dehydrogenase E1 component subunit alpha: pdhA; 2-oxoisovalerate dehydrogenase E1 component: QH948_11875.
  2-Oxobutanoate <=> Propanoyl-CoA. 2-Oxobutanoate + CoA <=> Propanoyl-CoA + Formate (R06987, EC 2.3.1.54). Catalysed by formate C-acetyltransferase: pflB.
  2-Oxobutanoate <=> 2-(alpha-Hydroxypropyl)thiamine diphosphate. 2-Oxobutanoate + Thiamin diphosphate <=> 2-(alpha-Hydroxypropyl)thiamine diphosphate + CO2 (R10996, EC 1.2.4.4). Catalysed by 2-oxoisovalerate dehydrogenase E1 component subunit alpha: pdhA; 2-oxoisovalerate dehydrogenase E1 component: QH948_11875.
  2-(alpha-Hydroxypropyl)thiamine diphosphate <=> Enzyme N6-(S-propyldihydrolipoyl)lysine. 2-(alpha-Hydroxypropyl)thiamine diphosphate + Enzyme N6-(lipoyl)lysine <=> Enzyme N6-(S-propyldihydrolipoyl)lysine + Thiamin diphosphate (R10997, EC 1.2.4.4). Catalysed by 2-oxoisovalerate dehydrogenase E1 component subunit alpha: pdhA; 2-oxoisovalerate dehydrogenase E1 component: QH948_11875.
  (S)-3-Methyl-2-oxopentanoic acid <=> [Dihydrolipoyllysine-residue (2-methylpropanoyl)transferase] S-(2-methylbutanoyl)dihydrolipoyllysine. (S)-3-Methyl-2-oxopentanoic acid + Enzyme N6-(lipoyl)lysine <=> [Dihydrolipoyllysine-residue (2-methylpropanoyl)transferase] S-(2-methylbutanoyl)dihydrolipoyllysine + CO2 (R04225, EC 1.2.4.4). Catalysed by 2-oxoisovalerate dehydrogenase E1 component subunit alpha: pdhA; 2-oxoisovalerate dehydrogenase E1 component: QH948_11875.
  (S)-2-Methylbutanoyl-CoA <=> [Dihydrolipoyllysine-residue (2-methylpropanoyl)transferase] S-(2-methylbutanoyl)dihydrolipoyllysine. (S)-2-Methylbutanoyl-CoA + Enzyme N6-(dihydrolipoyl)lysine <=> CoA + [Dihydrolipoyllysine-residue (2-methylpropanoyl)transferase] S-(2-methylbutanoyl)dihydrolipoyllysine (R03174, EC 2.3.1.168). Catalysed by 2-oxoisovalerate dehydrogenase E2 component (dihydrolipoyl transacylase): QH948_13035.
  alpha-D-Glucose <=> D-Fructose (R00878, EC 5.3.1.5). Catalysed by xylose isomerase: xylA (QH948_00665).
  D-Fructose <=> D-Fructose 6-phosphate. ATP + D-Fructose <=> ADP + D-Fructose 6-phosphate (R00760, EC 2.7.1.4). Catalysed by fructokinase: QH948_05565.
  D-Fructose 1-phosphate <=> Glycerone phosphate. D-Fructose 1-phosphate <=> Glycerone phosphate + D-Glyceraldehyde (R02568, EC 4.1.2.13). Catalysed by fructose-bisphosphate aldolase, class II: fbaA.
  alpha-D-Glucose 6-phosphate <=> alpha-D-Glucose. Protein N(pi)-phospho-L-histidine + D-Glucose <=> Protein histidine + alpha-D-Glucose 6-phosphate (R02738, EC 2.7.1.199). Catalysed by sugar PTS system EIIA component: QH948_06690.
  CMP <=> Cytidine. ATP + Cytidine <=> ADP + CMP (R00513, EC 2.7.1.48). Catalysed by uridine kinase: QH948_10075.
  CMP <=> Cytidine. UTP + Cytidine <=> UDP + CMP (R00516). Catalysed by uridine kinase: QH948_10075.
  CMP <=> Cytidine. GTP + Cytidine <=> GDP + CMP (R00517, EC 2.7.1.48). Catalysed by uridine kinase: QH948_10075.
  CMP <=> Cytidine. dATP + Cytidine <=> dADP + CMP (R01548). Catalysed by uridine kinase: QH948_10075.
  CMP <=> Cytidine. dGTP + Cytidine <=> dGDP + CMP (R02091). Catalysed by uridine kinase: QH948_10075.
  CMP <=> Cytidine. dCTP + Cytidine <=> dCDP + CMP (R02371). Catalysed by uridine kinase: QH948_10075.
  CMP <=> Cytidine. dUTP + Cytidine <=> dUDP + CMP (R02372). Catalysed by uridine kinase: QH948_10075.
  CDP <=> CMP. ATP + CMP <=> ADP + CDP (R00512, EC 2.7.4.25). Catalysed by CMP/dCMP kinase: cmk (QH948_07030).
  dCTP <=> dUTP. dCTP + H2O <=> dUTP + Ammonia (R02325, EC 3.5.4.13). Catalysed by dCTP deaminase: dcd (QH948_12505).
  dUDP <=> dUMP. ATP + dUMP <=> ADP + dUDP (R02098, EC 2.7.4.9). Catalysed by dTMP kinase: tmk.
  dUTP <=> UTP. UTP + Formate <=> dUTP + CO2 + H2O (R11635, EC 1.1.98.6). Catalysed by ribonucleoside-triphosphate reductase (formate): nrdD.
  CTP <=> dCTP. CTP + Formate <=> dCTP + CO2 + H2O (R11636, EC 1.1.98.6). Catalysed by ribonucleoside-triphosphate reductase (formate): nrdD.
  L-Serine <=> 5,10-Methylenetetrahydromethanopterin. L-Serine + 5,6,7,8-Tetrahydromethanopterin <=> 5,10-Methylenetetrahydromethanopterin + Glycine + H2O (R09099, EC 2.1.2.1). Catalysed by glycine hydroxymethyltransferase: QH948_11770.
  Uroporphyrinogen I <=> Coproporphyrinogen I. Uroporphyrinogen I <=> Coproporphyrinogen I + 4 CO2 (R04972, EC 4.1.1.37). Catalysed by uroporphyrinogen decarboxylase: hemE.
  Hydroxyproline <=> L-1-Pyrroline-3-hydroxy-5-carboxylate. Hydroxyproline + NAD+ <=> L-1-Pyrroline-3-hydroxy-5-carboxylate + NADH + H+ (R03291, EC 1.5.1.2). Catalysed by pyrroline-5-carboxylate reductase: proC.
  Hydroxyproline <=> L-1-Pyrroline-3-hydroxy-5-carboxylate. Hydroxyproline + NADP+ <=> L-1-Pyrroline-3-hydroxy-5-carboxylate + NADPH + H+ (R03293, EC 1.5.1.2). Catalysed by pyrroline-5-carboxylate reductase: proC.
  alpha-D-Ribose 1-phosphate <=> D-Ribose 5-phosphate (R01057, EC 5.4.2.2). Catalysed by phosphoglucomutase: pgm.
  UMP <=> Uracil. UMP + Diphosphate <=> Uracil + 5-Phospho-alpha-D-ribose 1-diphosphate (R00966, EC 2.4.2.9). Catalysed by uracil phosphoribosyltransferase: upp (QH948_12655); pyrimidine operon attenuation protein / uracil phosphoribosyltransferase: pyrR (QH948_09355).
  UMP <=> Uridine. UTP + Uridine <=> UDP + UMP (R00967). Catalysed by uridine kinase: QH948_10075.
  UMP <=> Uridine. GTP + Uridine <=> GDP + UMP (R00968, EC 2.7.1.48). Catalysed by uridine kinase: QH948_10075.
  UMP <=> Uridine. ITP + Uridine <=> IDP + UMP (R00970). Catalysed by uridine kinase: QH948_10075.
  UMP <=> Uridine. dGTP + Uridine <=> dGDP + UMP (R01880). Catalysed by uridine kinase: QH948_10075.
  UMP <=> Uridine. dTTP + Uridine <=> dTDP + UMP (R02097). Catalysed by uridine kinase: QH948_10075.
  UMP <=> Uridine. dCTP + Uridine <=> dCDP + UMP (R02327). Catalysed by uridine kinase: QH948_10075.
  UMP <=> Uridine. dUTP + Uridine <=> dUDP + UMP (R02332). Catalysed by uridine kinase: QH948_10075.
  Thiamin diphosphate <=> Thiamin monophosphate. Thiamin diphosphate + H2O <=> Thiamin monophosphate + Orthophosphate (R00615, EC 3.6.1.-). Catalysed by ribosome biogenesis GTPase / thiamine phosphate phosphatase: rsgA.
  Thiamin diphosphate <=> Thiamin triphosphate. Thiamin diphosphate + ADP <=> Thiamin triphosphate + AMP (R11319, EC 2.7.4.3). Catalysed by adenylate kinase: QH948_03885.
  3D-3,5/4-Trihydroxycyclohexane-1,2-dione <=> 5-Deoxy-D-glucuronate. 3D-3,5/4-Trihydroxycyclohexane-1,2-dione + H2O <=> 5-Deoxy-D-glucuronate (R08603, EC 3.7.1.22). Catalysed by 3D-(3,5/4)-trihydroxycyclohexane-1,2-dione acylhydrolase (decyclizing): iolD (QH948_00600).
  1-Phosphatidyl-D-myo-inositol <=> Phosphatidyl-myo-inositol monomannoside. GDP-D-mannose + 1-Phosphatidyl-D-myo-inositol <=> GDP + Phosphatidyl-myo-inositol monomannoside (R12038, EC 2.4.1.345). Catalysed by phosphatidyl-myo-inositol alpha-mannosyltransferase: QH948_06585.
  Triacylated phosphatidyl-myo-inositol dimannoside <=> Triacylated phosphatidyl-myo-inositol trimannoside. GDP-D-mannose + Triacylated phosphatidyl-myo-inositol dimannoside <=> GDP + Triacylated phosphatidyl-myo-inositol trimannoside (R11994, EC 2.4.1.-). Catalysed by alpha-1,6-mannosyltransferase: QH948_04000.
  Links Ubiquinol and Ubiquinone. 2 Ubiquinol + Oxygen + 4 H+ <=> 2 Ubiquinone + 2 H2O + 4 H+ (R11325, EC 7.1.1.7). Catalysed by cytochrome bd ubiquinol oxidase subunit I: QH948_01590; cytochrome bd ubiquinol oxidase subunit II: cydB (QH948_01585).
  UDP-N-acetylmuramoyl-L-alanyl-gamma-D-glutamyl-meso-2,6-diaminopimelate <=> UDP-N-acetylmuramoyl-L-alanyl-D-glutamyl-6-carboxy-L-lysyl-D-alanyl-D-alanine. ATP + UDP-N-acetylmuramoyl-L-alanyl-gamma-D-glutamyl-meso-2,6-diaminopimelate + D-Alanyl-D-alanine <=> ADP + Orthophosphate + UDP-N-acetylmuramoyl-L-alanyl-D-glutamyl-6-carboxy-L-lysyl-D-alanyl-D-alanine (R04617, EC 6.3.2.10). Catalysed by UDP-N-acetylmuramoyl-tripeptide--D-alanyl-D-alanine ligase: murF (QH948_04650).
  UDP-N-acetylmuramoyl-L-alanyl-D-glutamyl-6-carboxy-L-lysyl-D-alanyl-D-alanine <=> Undecaprenyl-diphospho-N-acetylmuramoyl-L-alanyl-D-glutamyl-meso-2,6-diaminopimeloyl-D-alanyl-D-alanine. UDP-N-acetylmuramoyl-L-alanyl-D-glutamyl-6-carboxy-L-lysyl-D-alanyl-D-alanine + di-trans,poly-cis-Undecaprenyl phosphate <=> UMP + Undecaprenyl-diphospho-N-acetylmuramoyl-L-alanyl-D-glutamyl-meso-2,6-diaminopimeloyl-D-alanyl-D-alanine (R05630, EC 2.7.8.13). Catalysed by phospho-N-acetylmuramoyl-pentapeptide-transferase: mraY (QH948_04655).
  Undecaprenyl-diphospho-N-acetylmuramoyl-L-alanyl-D-glutamyl-meso-2,6-diaminopimeloyl-D-alanyl-D-alanine <=> Undecaprenyl-diphospho-N-acetylmuramoyl-(N-acetylglucosamine)-L-alanyl-D-glutamyl-meso-2,6-diaminopimeloyl-D-alanyl-D-alanine. Undecaprenyl-diphospho-N-acetylmuramoyl-L-alanyl-D-glutamyl-meso-2,6-diaminopimeloyl-D-alanyl-D-alanine + UDP-N-acetyl-alpha-D-glucosamine <=> Undecaprenyl-diphospho-N-acetylmuramoyl-(N-acetylglucosamine)-L-alanyl-D-glutamyl-meso-2,6-diaminopimeloyl-D-alanyl-D-alanine + UDP (R05032, EC 2.4.1.227). Catalysed by UDP-N-acetylglucosamine--N-acetylmuramyl-(pentapeptide) pyrophosphoryl-undecaprenol N-acetylglucosamine transferase: murG (QH948_04670).
  Sucrose <=> D-Glucose + D-Fructose. Sucrose + H2O <=> D-Fructose + D-Glucose (R00801, EC 3.2.1.20). Catalysed by alpha-glucosidase: QH948_03170.
  alpha,alpha'-Trehalose 6-phosphate <=> alpha,alpha-Trehalose. alpha,alpha'-Trehalose 6-phosphate + H2O <=> alpha,alpha-Trehalose + Orthophosphate (R02778, EC 3.1.3.12). Catalysed by trehalose 6-phosphate phosphatase: otsB (QH948_05880).
  Cellobiose <=> D-Glucose. Cellobiose + H2O <=> 2 D-Glucose (R00306, EC 3.2.1.21). Catalysed by beta-glucosidase: QH948_05630.
  Cellodextrin <=> Cellobiose. Cellodextrin + (n-2) H2O <=> (n-2) D-Glucose + Cellobiose (R02887, EC 3.2.1.21). Catalysed by beta-glucosidase: QH948_05630.
  beta-D-Glucoside <=> D-Glucose. beta-D-Glucoside + H2O <=> D-Glucose + ROH (R03527, EC 3.2.1.21). Catalysed by beta-glucosidase: QH948_05630.
  L-Xylulose <=> L-Xylulose 1-phosphate. ATP + L-Xylulose <=> ADP + L-Xylulose 1-phosphate (R01902, EC 2.7.1.5). Catalysed by rhamnulokinase: QH948_13935.
  L-Arabinose <=> L-Ribulose (R01761, EC 5.3.1.4). Catalysed by L-arabinose isomerase: araA (QH948_05670).
  O-Succinyl-L-homoserine <=> 2-Oxobutanoate. O-Succinyl-L-homoserine + H2O <=> 2-Oxobutanoate + Succinate + Ammonia (R00999, EC 2.5.1.48). Catalysed by cystathionine gamma-synthase: QH948_11745.
  O-Succinyl-L-homoserine <=> L-Homocysteine. O-Succinyl-L-homoserine + Hydrogen sulfide <=> L-Homocysteine + Succinate (R01288, EC 2.5.1.48). Catalysed by cystathionine gamma-synthase: QH948_11745.
  Nicotinate D-ribonucleotide <=> Deamino-NAD+. Deamino-NAD+ + H2O <=> AMP + Nicotinate D-ribonucleotide (R03004, EC 3.6.1.22). Catalysed by NAD+ diphosphatase: nudC (QH948_06370).
  NAD+ <=> NADP+. NADPH + NAD+ + H+ <=> NADP+ + NADH + H+ (R13176, EC 7.1.1.1). Catalysed by proton-translocating NAD(P)+ transhydrogenase subunit beta: pntB (QH948_02970).
  dGDP <=> dGTP. dGTP + Pyruvate <=> dGDP + Phosphoenolpyruvate (R01858, EC 2.7.1.40). Catalysed by pyruvate kinase: pyk.
  dGDP <=> dGMP. ATP + dGMP <=> ADP + dGDP (R02090, EC 2.7.4.8). Catalysed by guanylate kinase: gmk.
  dCDP <=> dCMP. ATP + dCMP <=> ADP + dCDP (R01665, EC 2.7.4.25). Catalysed by CMP/dCMP kinase: cmk.
  Links Enzyme N6-(lipoyl)lysine + 4-Methyl-2-oxopentanoate and [Dihydrolipoyllysine-residue (2-methylpropanoyl)transferase] S-(3-methylbutanoyl)dihydrolipoyllysine. 4-Methyl-2-oxopentanoate + Enzyme N6-(lipoyl)lysine <=> [Dihydrolipoyllysine-residue (2-methylpropanoyl)transferase] S-(3-methylbutanoyl)dihydrolipoyllysine + CO2 (R01702, EC 1.2.4.4). Catalysed by 2-oxoisovalerate dehydrogenase E1 component subunit alpha: pdhA; 2-oxoisovalerate dehydrogenase E1 component: QH948_11875.
  L-Alanine <=> Pyruvate. L-Alanine + NAD+ + H2O <=> Pyruvate + Ammonia + NADH + H+ (R00396, EC 1.4.1.1). Catalysed by alanine dehydrogenase: ald (QH948_01485).
  L-Alanine <=> D-Alanine (R00401, EC 5.1.1.1). Catalysed by alanine racemase: alr (QH948_13020).
  Indole <=> L-Tryptophan. L-Serine + Indole <=> L-Tryptophan + H2O (R00674, EC 4.2.1.20). Catalysed by tryptophan synthase alpha chain: trpA.
  Pyridoxal phosphate <=> Pyridoxamine phosphate. Pyridoxamine phosphate + H2O + Oxygen <=> Pyridoxal phosphate + Ammonia + Hydrogen peroxide (R00277, EC 1.4.3.5). Catalysed by pyridoxamine 5'-phosphate oxidase: pdxH.
  Pyridoxamine phosphate <=> Pyridoxamine. ATP + Pyridoxamine <=> ADP + Pyridoxamine phosphate (R02493, EC 2.7.1.35). Catalysed by pyridoxine kinase: pdxY.
  O-Phospho-L-serine <=> L-Cysteine. O-Phospho-L-serine + Hydrogen sulfide <=> L-Cysteine + Orthophosphate (R07274, EC 2.5.1.47). Catalysed by cysteine synthase: cysK.
  Tryptamine <=> Indole-3-acetaldehyde. Tryptamine + H2O + Oxygen <=> Indole-3-acetaldehyde + Ammonia + Hydrogen peroxide (R02173, EC 1.4.3.4). Catalysed by monoamine oxidase: QH948_02385.
  Thymidine <=> dTMP. ATP + Thymidine <=> ADP + dTMP (R01567, EC 2.7.1.21). Catalysed by thymidine kinase: QH948_06440.
  ADP-glucose <=> alpha-Maltose 1-phosphate. ADP-glucose + D-Glucose 1-phosphate <=> ADP + alpha-Maltose 1-phosphate (R11530, EC 2.4.1.342). Catalysed by alpha-maltose-1-phosphate synthase: glgA (QH948_10585).
  Maltose <=> D-Glucose. Maltose + H2O <=> 2 D-Glucose (R00028, EC 3.2.1.20). Catalysed by alpha-glucosidase: QH948_03170.
  Maltose <=> D-Glucose. Maltose + Orthophosphate <=> D-Glucose + beta-D-Glucose 1-phosphate (R01555, EC 2.4.1.8). Catalysed by maltose phosphorylase: QH948_01890.
  Maltose <=> D-Glucose. Amylose + n D-Glucose <=> n Maltose (R05196, EC 2.4.1.25). Catalysed by 4-alpha-glucanotransferase: malQ.
  Naringenin <=> Naringenin 7-O-beta-D-glucoside. Naringenin 7-O-beta-D-glucoside + H2O <=> Naringenin + beta-D-Glucose (R13081, EC 3.2.1.21). Catalysed by beta-glucosidase: QH948_05630.
  Tyramine <=> 4-Hydroxyphenylacetaldehyde. Tyramine + H2O + Oxygen <=> 4-Hydroxyphenylacetaldehyde + Ammonia + Hydrogen peroxide (R02382, EC 1.4.3.4). Catalysed by monoamine oxidase: QH948_02385.
  (S)-4-Hydroxymandelonitrile <=> Dhurrin. Dhurrin + H2O <=> (S)-4-Hydroxymandelonitrile + beta-D-Glucose (R10035, EC 3.2.1.21). Catalysed by beta-glucosidase: QH948_05630.
  Dopamine <=> 3,4-Dihydroxyphenylacetaldehyde. Dopamine + H2O + Oxygen <=> 3,4-Dihydroxyphenylacetaldehyde + Ammonia + Hydrogen peroxide (R04300, EC 1.4.3.4). Catalysed by monoamine oxidase: QH948_02385.
  3-Methoxytyramine <=> 3-Methoxy-4-hydroxyphenylacetaldehyde. 3-Methoxytyramine + H2O + Oxygen <=> 3-Methoxy-4-hydroxyphenylacetaldehyde + Hydrogen peroxide + Ammonia (R04890, EC 1.4.3.4). Catalysed by monoamine oxidase: QH948_02385.
  Propanoate <=> Propanoyl phosphate. ATP + Propanoate <=> ADP + Propanoyl phosphate (R01353, EC 2.7.2.1). Catalysed by acetate kinase: QH948_13620.
  D-Tagatose 6-phosphate <=> D-Tagatose 1,6-bisphosphate. D-Tagatose 6-phosphate + ATP <=> D-Tagatose 1,6-bisphosphate + ADP (R03236, EC 2.7.1.11). Catalysed by ATP-dependent phosphofructokinase / diphosphate-dependent phosphofructokinase: QH948_01840.
  Glycerone <=> Glycerone phosphate. Phosphoenolpyruvate + Glycerone <=> Pyruvate + Glycerone phosphate (R01012, EC 2.7.1.121). Catalysed by phosphoenolpyruvate---glycerone phosphotransferase subunit DhaK: dhaK (QH948_02885); phosphoenolpyruvate---glycerone phosphotransferase subunit DhaL: dhaL (QH948_02880), dhaL (QH948_03340); phosphoenolpyruvate---glycerone phosphotransferase subunit DhaM: dhaM (QH948_02875).
  L-Noradrenaline <=> 3,4-Dihydroxymandelaldehyde. L-Noradrenaline + H2O + Oxygen <=> 3,4-Dihydroxymandelaldehyde + Ammonia + Hydrogen peroxide (R02532, EC 1.4.3.4). Catalysed by monoamine oxidase: QH948_02385.
  3,4-Dihydroxymandelaldehyde <=> L-Adrenaline. L-Adrenaline + H2O + Oxygen <=> 3,4-Dihydroxymandelaldehyde + Methylamine + Hydrogen peroxide (R02919, EC 1.4.3.4). Catalysed by monoamine oxidase: QH948_02385.
  L-Metanephrine <=> 3-Methoxy-4-hydroxyphenylglycolaldehyde. L-Metanephrine + H2O + Oxygen <=> 3-Methoxy-4-hydroxyphenylglycolaldehyde + Hydrogen peroxide + Methylamine (R04894, EC 1.4.3.4). Catalysed by monoamine oxidase: QH948_02385.
  L-Normetanephrine <=> 3-Methoxy-4-hydroxyphenylglycolaldehyde. L-Normetanephrine + H2O + Oxygen <=> 3-Methoxy-4-hydroxyphenylglycolaldehyde + Ammonia + Hydrogen peroxide (R04893, EC 1.4.3.4). Catalysed by monoamine oxidase: QH948_02385.
  D-Galactose <=> D-Tagatose (R13545, EC 5.3.1.4). Catalysed by L-arabinose isomerase: araA.
  sn-Glycerol 3-phosphate <=> Glycerol. ATP + Glycerol <=> ADP + sn-Glycerol 3-phosphate (R00847, EC 2.7.1.30). Catalysed by glycerol kinase: glpK (QH948_13845).
  sn-Glycerol 3-phosphate <=> Glycerone phosphate. sn-Glycerol 3-phosphate + FAD <=> Glycerone phosphate + FADH2 (R00848, EC 1.1.5.3). Catalysed by glycerol-3-phosphate dehydrogenase subunit B: glpB (QH948_00750).
  Ethylene glycol <=> Glycolaldehyde. Ethylene glycol + NAD+ <=> Glycolaldehyde + NADH + H+ (R01781, EC 1.1.1.77). Catalysed by lactaldehyde reductase: fucO (QH948_12290).
  CDP-diacylglycerol <=> Phosphatidylglycerophosphate. CDP-diacylglycerol + sn-Glycerol 3-phosphate <=> CMP + Phosphatidylglycerophosphate (R01801, EC 2.7.8.5). Catalysed by CDP-diacylglycerol---glycerol-3-phosphate 3-phosphatidyltransferase: pgsA (QH948_08490).
  D-Glucose 6-phosphate <=> D-Fructose 6-phosphate (R00771, EC 5.3.1.9). Catalysed by glucose-6-phosphate isomerase: pgi.
  Cys-Gly <=> Glycine + L-Cysteine. Cys-Gly + H2O <=> L-Cysteine + Glycine (R00899, EC 3.4.11.2). Catalysed by aminopeptidase N: pepN (QH948_03085), pepN (QH948_09345).
  R-S-Cysteinylglycine <=> S-Substituted L-cysteine. R-S-Cysteinylglycine + H2O <=> S-Substituted L-cysteine + Glycine (R04951, EC 3.4.11.2). Catalysed by aminopeptidase N: pepN.
  L-Fucose <=> L-Fuculose (R03163, EC 5.3.1.25, 5.3.1.3). Catalysed by L-fucose/D-arabinose isomerase: QH948_12000.
  ITP <=> IMP. ITP + H2O <=> IMP + Diphosphate (R00720, EC 3.6.1.66). Catalysed by XTP/dITP diphosphohydrolase: rdgB.
  ITP <=> IDP. ATP + IDP <=> ADP + ITP (R00722, EC 2.7.4.6). Catalysed by nucleoside-diphosphate kinase: ndk.
  D-Xylose <=> D-Xylulose (R01432, EC 5.3.1.5). Catalysed by xylose isomerase: xylA.
  Cob(I)alamin <=> Cobamide coenzyme. ATP + Cob(I)alamin <=> Triphosphate + Cobamide coenzyme (R01492, EC 2.5.1.17). Catalysed by cob(I)alamin adenosyltransferase: cobO.
  Pyridoxal <=> Pyridoxamine. Pyridoxamine + H2O + Oxygen <=> Pyridoxal + Ammonia + Hydrogen peroxide (R01710, EC 1.4.3.5). Catalysed by pyridoxamine 5'-phosphate oxidase: pdxH.
  Pyridoxal <=> Pyridoxine. Pyridoxine + Oxygen <=> Pyridoxal + Hydrogen peroxide (R01711, EC 1.4.3.5). Catalysed by pyridoxamine 5'-phosphate oxidase: pdxH.
  O-Acetyl-L-homoserine <=> L-Homocysteine. O-Acetyl-L-homoserine + Thiosulfate + Thioredoxin + H+ <=> L-Homocysteine + Sulfite + Thioredoxin disulfide + Acetate (R02026). Catalysed by cystathionine gamma-synthase: QH948_11745.
  N-Methylhistamine <=> Methylimidazole acetaldehyde. N-Methylhistamine + H2O + Oxygen <=> Methylimidazole acetaldehyde + Ammonia + Hydrogen peroxide (R04674, EC 1.4.3.4). Catalysed by monoamine oxidase: QH948_02385.
  Propane-1,2-diol <=> (S)-Lactaldehyde. Propane-1,2-diol + NAD+ <=> (S)-Lactaldehyde + NADH + H+ (R02257, EC 1.1.1.77). Catalysed by lactaldehyde reductase: fucO.
  Nicotinamide D-ribonucleotide <=> NAD+. NAD+ + H2O <=> AMP + Nicotinamide D-ribonucleotide (R00103, EC 3.6.1.22). Catalysed by NAD+ diphosphatase: nudC.
  Nicotinamide D-ribonucleotide <=> NAD+. ATP + Nicotinamide D-ribonucleotide <=> Diphosphate + NAD+ (R00137, EC 2.7.7.18). Catalysed by nicotinate-nucleotide adenylyltransferase: nadD.
  Propane-1,2-diol <=> Propanal. Propane-1,2-diol <=> Propanal + H2O (R02376, EC 4.2.1.28). Catalysed by propanediol dehydratase medium subunit: QH948_12215.
  L-Rhamnose <=> L-Rhamnulose (R02437, EC 5.3.1.14). Catalysed by L-rhamnose isomerase / sugar isomerase: rhaI (QH948_13930).
  L-Rhamnulose <=> L-Rhamnulose 1-phosphate. ATP + L-Rhamnulose <=> ADP + L-Rhamnulose 1-phosphate (R03014, EC 2.7.1.5). Catalysed by rhamnulokinase: QH948_13935.
  Deoxyuridine <=> dUMP. ATP + Deoxyuridine <=> ADP + dUMP (R02099, EC 2.7.1.21). Catalysed by thymidine kinase: QH948_06440.
  Deoxyuridine <=> Uracil. Deoxyuridine + Orthophosphate <=> Uracil + 2-Deoxy-D-ribose 1-phosphate (R02484, EC 2.4.2.3). Catalysed by uridine phosphorylase: udp.
  beta-D-Fructose 6-phosphate <=> alpha-D-Glucose 6-phosphate. alpha-D-Glucose 6-phosphate <=> beta-D-Fructose 6-phosphate (R02740, EC 5.3.1.9). Catalysed by glucose-6-phosphate isomerase: pgi.
  2-Deoxy-D-ribose 5-phosphate <=> D-Glyceraldehyde 3-phosphate. 2-Deoxy-D-ribose 5-phosphate <=> D-Glyceraldehyde 3-phosphate + Acetaldehyde (R01066, EC 4.1.2.4). Catalysed by deoxyribose-phosphate aldolase: deoC (QH948_12490).
  UDP-N-acetylmuramoyl-L-alanine <=> UDP-N-acetylmuramoyl-L-alanyl-D-glutamate. ATP + UDP-N-acetylmuramoyl-L-alanine + D-Glutamate <=> ADP + Orthophosphate + UDP-N-acetylmuramoyl-L-alanyl-D-glutamate (R02783, EC 6.3.2.9). Catalysed by UDP-N-acetylmuramoylalanine--D-glutamate ligase: murD (QH948_04660).
  UDP-N-acetylmuramoyl-L-alanyl-gamma-D-glutamyl-L-lysine <=> UDPMurNAc(oyl-L-Ala-D-gamma-Glu-L-Lys-D-Ala-D-Ala). ATP + UDP-N-acetylmuramoyl-L-alanyl-gamma-D-glutamyl-L-lysine + D-Alanyl-D-alanine <=> ADP + Orthophosphate + UDPMurNAc(oyl-L-Ala-D-gamma-Glu-L-Lys-D-Ala-D-Ala) (R04573, EC 6.3.2.10). Catalysed by UDP-N-acetylmuramoyl-tripeptide--D-alanyl-D-alanine ligase: murF.
  UDPMurNAc(oyl-L-Ala-D-gamma-Glu-L-Lys-D-Ala-D-Ala) <=> MurAc(oyl-L-Ala-D-gamma-Glu-L-Lys-D-Ala-D-Ala)-diphospho-undecaprenol. UDPMurNAc(oyl-L-Ala-D-gamma-Glu-L-Lys-D-Ala-D-Ala) + di-trans,poly-cis-Undecaprenyl phosphate <=> UMP + MurAc(oyl-L-Ala-D-gamma-Glu-L-Lys-D-Ala-D-Ala)-diphospho-undecaprenol (R05629, EC 2.7.8.13). Catalysed by phospho-N-acetylmuramoyl-pentapeptide-transferase: mraY.
  MurAc(oyl-L-Ala-D-gamma-Glu-L-Lys-D-Ala-D-Ala)-diphospho-undecaprenol <=> Undecaprenyl-diphospho-N-acetylmuramoyl-(N-acetylglucosamine)-L-alanyl-gamma-D-glutamyl-L-lysyl-D-alanyl-D-alanine. MurAc(oyl-L-Ala-D-gamma-Glu-L-Lys-D-Ala-D-Ala)-diphospho-undecaprenol + UDP-N-acetyl-alpha-D-glucosamine <=> Undecaprenyl-diphospho-N-acetylmuramoyl-(N-acetylglucosamine)-L-alanyl-gamma-D-glutamyl-L-lysyl-D-alanyl-D-alanine + UDP (R05662, EC 2.4.1.227). Catalysed by UDP-N-acetylglucosamine--N-acetylmuramyl-(pentapeptide) pyrophosphoryl-undecaprenol N-acetylglucosamine transferase: murG.
  XTP <=> Xanthosine 5'-phosphate. XTP + H2O <=> Xanthosine 5'-phosphate + Diphosphate (R02720, EC 3.6.1.66). Catalysed by XTP/dITP diphosphohydrolase: rdgB.
  5-Hydroxyindoleacetaldehyde <=> Serotonin. Serotonin + H2O + Oxygen <=> 5-Hydroxyindoleacetaldehyde + Ammonia + Hydrogen peroxide (R02908, EC 1.4.3.4). Catalysed by monoamine oxidase: QH948_02385.
  Pantetheine <=> Pantetheine 4'-phosphate. ATP + Pantetheine <=> ADP + Pantetheine 4'-phosphate (R02971, EC 2.7.1.33). Catalysed by type I pantothenate kinase: coaA.
  UDP-N-acetylmuramoyl-L-alanine <=> UDP-N-acetylmuramate. ATP + UDP-N-acetylmuramate + L-Alanine <=> ADP + Orthophosphate + UDP-N-acetylmuramoyl-L-alanine (R03193, EC 6.3.2.8). Catalysed by UDP-N-acetylmuramate--alanine ligase: murC (QH948_04675).
  O-Acetyl-L-homoserine <=> L-Cystathionine. O-Acetyl-L-homoserine + L-Cysteine <=> L-Cystathionine + Acetate (R03217, EC 2.5.1.48). Catalysed by cystathionine gamma-synthase: QH948_11745.
  Carbamate <=> Carbamoyl phosphate. ATP + Carbamate <=> ADP + Carbamoyl phosphate (R01395, EC 6.3.5.5). Catalysed by carbamoyl-phosphate synthase large subunit: carB; carbamoyl-phosphate synthase small subunit: carA.
  D-Allose 6-phosphate <=> D-Allulose 6-phosphate (R09030, EC 5.3.1.6). Catalysed by ribose 5-phosphate isomerase B: rpiB.
  L-Selenocysteine <=> L-Alanine + Hydrogen selenide. L-Selenocysteine + Reduced acceptor <=> Hydrogen selenide + L-Alanine + Acceptor (R03599, EC 4.4.1.16). Catalysed by cysteine desulfurase / selenocysteine lyase: QH948_04935.
  Aminoacetone <=> Methylglyoxal. Aminoacetone + H2O + Oxygen <=> Methylglyoxal + Ammonia + Hydrogen peroxide (R02529, EC 1.4.3.4). Catalysed by monoamine oxidase: QH948_02385.
  Glutaminyl-tRNA <=> L-Glutamyl-tRNA(Gln). Glutaminyl-tRNA + L-Glutamate + Orthophosphate + ADP <=> L-Glutamyl-tRNA(Gln) + L-Glutamine + ATP + H2O (R03905, EC 6.3.5.7). Catalysed by aspartyl-tRNA(Asn)/glutamyl-tRNA(Gln) amidotransferase subunit A: gatA (QH948_07660); aspartyl-tRNA(Asn)/glutamyl-tRNA(Gln) amidotransferase subunit B: gatB (QH948_07655); aspartyl-tRNA(Asn)/glutamyl-tRNA(Gln) amidotransferase subunit C: gatC (QH948_07665).
  5-Hydroxykynurenamine <=> 4,6-Dihydroxyquinoline. 5-Hydroxykynurenamine + H2O + Oxygen <=> 4,6-Dihydroxyquinoline + Ammonia + Hydrogen peroxide + H2O (R04908, EC 1.4.3.4). Catalysed by monoamine oxidase: QH948_02385.
  L-Selenocysteine <=> L-Selenocystathionine. O-Phosphorylhomoserine + L-Selenocysteine <=> L-Selenocystathionine + Orthophosphate (R04944, EC 2.5.1.48). Catalysed by cystathionine gamma-synthase: QH948_11745.
  Selenohomocysteine <=> L-Selenomethionine. Selenohomocysteine + 5-Methyltetrahydropteroyltri-L-glutamate <=> L-Selenomethionine + Tetrahydropteroyltri-L-glutamate (R09365, EC 2.1.1.13). Catalysed by 5-methyltetrahydrofolate--homocysteine methyltransferase: metH.
  L-Selenomethionine <=> Selenomethionyl-tRNA(Met). ATP + L-Selenomethionine + tRNA(Met) <=> AMP + Diphosphate + Selenomethionyl-tRNA(Met) (R04773, EC 6.1.1.10). Catalysed by methionyl-tRNA synthetase: metG (QH948_10085).
  L-Selenocysteine <=> L-Selenocystathionine. O-Succinyl-L-homoserine + L-Selenocysteine <=> L-Selenocystathionine + Succinate (R04946, EC 2.5.1.48). Catalysed by cystathionine gamma-synthase: QH948_11745.
  Cobalt-precorrin 3 <=> Cobalt-precorrin 4. Cobalt-precorrin 3 + S-Adenosyl-L-methionine <=> Cobalt-precorrin 4 + S-Adenosyl-L-homocysteine (R05809, EC 2.1.1.131). Catalysed by cobalt-precorrin 5A hydrolase / cobalt-factor III methyltransferase / precorrin-3B C17-methyltransferase: cobJ.
  Linamarin <=> Acetone cyanohydrin. Linamarin + H2O <=> Acetone cyanohydrin + beta-D-Glucose (R10040, EC 3.2.1.21). Catalysed by beta-glucosidase: QH948_05630.
  Daidzin <=> Daidzein. Daidzin + H2O <=> Daidzein + beta-D-Glucose (R13051, EC 3.2.1.21). Catalysed by beta-glucosidase: QH948_05630.
  Acyl-[acyl-carrier protein] + Malonyl-[acyl-carrier protein] <=> 3-Oxoacyl-[acyl-carrier protein] + CO2 + Acyl-carrier protein (R02768, EC 2.3.1.179). Catalysed by 3-oxoacyl-[acyl-carrier-protein] synthase II: QH948_05970.

Other genes on the map:
  atpB (QH948_07825): F-type H+-transporting ATPase subunit a [K02108]
  atpE (QH948_07820): F-type H+-transporting ATPase subunit c [K02110]
  atpA (QH948_07805): F-type H+/Na+-transporting ATPase subunit alpha [K02111; EC 7.1.2.2, 7.2.2.1]
  atpD (QH948_07795): F-type H+/Na+-transporting ATPase subunit beta [K02112; EC 7.1.2.2, 7.2.2.1]
  QH948_07790: F0F1 ATP synthase subunit epsilon [K02114]
  ctaD (QH948_04375): cytochrome c oxidase subunit I [K02274; EC 7.1.1.9]
  coxB (QH948_04370): cytochrome c oxidase subunit II [K02275; EC 7.1.1.9]
  nagB (QH948_11650): glucosamine-6-phosphate deaminase [K02564; EC 3.5.99.6]

Modules complete in this genome:
  Valine/isoleucine biosynthesis, pyruvate => valine / 2-oxobutanoate => isoleucine (M00019)
  Serine biosynthesis, glycerate-3P => serine (M00020)
  Cysteine biosynthesis, serine => cysteine (M00021)
  Phenylalanine biosynthesis, chorismate => phenylpyruvate => phenylalanine (M00024)
  Histidine biosynthesis, PRPP => histidine (M00026)
  Ornithine biosynthesis, glutamate => ornithine (M00028)
  Adenine ribonucleotide biosynthesis, IMP => ADP,ATP (M00049)
  beta-Oxidation, acyl-CoA synthesis (M00086)
  NADH:quinone oxidoreductase, prokaryotes (M00144)
  Citrate cycle, first carbon oxidation, oxaloacetate => 2-oxoglutarate (M00010)
  Citrate cycle, second carbon oxidation, 2-oxoglutarate => oxaloacetate (M00011)
  Glycolysis, core module involving three-carbon compounds (M00002)
  PRPP biosynthesis, ribose-5P => PRPP (M00005)
  Pentose phosphate pathway, oxidative phase, glucose-6P => ribulose-5P (M00006)
  Glycolysis (Embden-Meyerhof pathway), glucose => pyruvate (M00001)
  Pentose phosphate pathway, non-oxidative phase, fructose-6P => ribose-5P (M00007)
  Proline biosynthesis, glutamate => proline (M00015)
  Lysine biosynthesis, succinyl-DAP pathway, aspartate => lysine (M00016)
  Coenzyme A biosynthesis, pantothenate => CoA (M00120)
  C5 isoprenoid biosynthesis, non-mevalonate pathway (M00096)
  Cytochrome c oxidase, prokaryotes (M00155)
  UDP-Glc biosynthesis, Glc => UDP-Glc (M00549)
  Isoleucine biosynthesis, threonine => 2-oxobutanoate => isoleucine (M00570)
  F-type ATPase, prokaryotes and chloroplasts (M00157)
  Phosphate acetyltransferase-acetate kinase pathway, acetyl-CoA => acetate (M00579)
  Leucine biosynthesis, 2-oxoisovalerate => 2-oxoisocaproate (M00432)
  Pyruvate oxidation, pyruvate => acetyl-CoA (M00307)
  Arginine biosynthesis, ornithine => arginine (M00844)
  dTDP-L-Rha biosynthesis, Glc-1P => dTDP-L-Rha (M00793)
  Lipoic acid biosynthesis, plants and bacteria, octanoyl-ACP => dihydrolipoyl-E2/H (M00881)
  Pyrimidine deoxyribonucleotide biosynthesis, UDP => dTTP (M00938)
  UDP-GlcNAc biosynthesis, prokaryotes, Fru-6P => UDP-GlcNAc (M00909)
  UDP-MurNAc biosynthesis, Fru-6P => UDP-MurNAc (M00995)
  GDP-Man biosynthesis, Fru-6P => GDP-Man (M01000)
